De Novo Triacylglycerol Biosynthesis TG(a-21:0/i-18:0/i-18:0) (SMP0106939, PW107980)

Organism: Rattus norvegicus
Category: Metabolic

Description
A triglyceride (TG, triacylglycerol, TAG, or triacylglyceride) is an ester derived from glycerol and three fatty acids. Triglycerides are the main constituents of body fat in humans and other animals, as well as vegetable fat. They are also present in the blood to enable the bidirectional transference of adipose fat and blood glucose from the liver, and are a major component of human skin oils (Wikipedia). De novo biosynthesis of triglycerides is also known as the phosphatidic acid pathway, and it is mainly associated with the liver and adipose tissue. All membrane-localized enzymes are coloured dark green in the image. First, dihydroxyacetone phosphate (or glycerone phosphate) from glycolysis is used by the cytosolic enzyme glycerol-3-phosphate dehydrogenase [NAD(+)] to synthesize sn-glycerol 3-phosphate. Second, the mitochondrial outer membrane enzyme glycerol-3-phosphate acyltransferase esterifies an acyl-group to the sn-1 position of sn-glycerol 3-phosphate to form 1-acyl-sn-glycerol 3-phosphate (lysophosphatidic acid or LPA). The next three steps are localized to the endoplasmic reticulum membrane. The enzyme 1-acyl-sn-glycerol-3-phosphate acyltransferase converts LPA into phosphatidic acid (1,2-diacyl-sn-glycerol 3-phosphate) by esterifying an acyl-group to the sn-2 position of the glycerol backbone. Next, magnesium-dependent phosphatidate phosphatase catalyzes the conversion of phosphatidic acid into diacylglycerol. Last, the enzyme diacylglycerol O-acyltransferase synthesizes triacylglycerol from diacylglycerol and a fatty acyl-CoA.

Proteins
Glycerol-3-phosphate dehydrogenase [NAD(+)] (Gpd1l, D3ZAP9); Glycerol-3-phosphate acyltransferase 2, mitochondrial (Gpat2, D3ZI76); 1-acylglycerol-3-phosphate O-acyltransferase 1; Lipin 2; Diacylglycerol O-acyltransferase 1 (Dgat1, Q9ERM3)

Metabolites
Anteisoheneicosanoyl-CoA; Coenzyme A; DG(a-21:0/i-18:0/0:0); Dihydroxyacetone phosphate; Glycerol 3-phosphate; Hydrogen Ion; Isooctadecanoyl-CoA; LPA(a-21:0/0:0); NAD; NADH; PA(a-21:0/i-18:0); Phosphate; TG(a-21:0/i-18:0/i-18:0); Water

Steps
1. NADH + Dihydroxyacetone phosphate + Hydrogen Ion => NAD + Glycerol 3-phosphate; catalyst: Glycerol-3-phosphate dehydrogenase [NAD(+)], cytoplasmic (Gpd1l)
2. Anteisoheneicosanoyl-CoA + Glycerol 3-phosphate => Coenzyme A + LPA(a-21:0/0:0); catalyst: Glycerol-3-phosphate acyltransferase 2, mitochondrial (Gpat2)
3. Transport: LPA(a-21:0/0:0) [Mitochondrial Outer Membrane] => LPA(a-21:0/0:0) [Endoplasmic Reticulum Membrane]
4. Isooctadecanoyl-CoA + LPA(a-21:0/0:0) => Coenzyme A + PA(a-21:0/i-18:0); catalyst: 1-acylglycerol-3-phosphate O-acyltransferase 1
5. PA(a-21:0/i-18:0) + Water => DG(a-21:0/i-18:0/0:0) + Phosphate; catalyst: Lipin 2
6. DG(a-21:0/i-18:0/0:0) + Isooctadecanoyl-CoA => Coenzyme A + TG(a-21:0/i-18:0/i-18:0); catalyst: Diacylglycerol O-acyltransferase (Dgat1)

Linked pathways
Glycolysis via Dihydroxyacetone phosphate